Naphthalene degradation in Staphylococcus aureus subsp aureus 71193
Subsystem of AGORA2 Staphylococcus aureus subsp aureus 71193, a genome-scale metabolic model of Staphylococcus aureus subsp aureus 71193, version 2.01. It holds 3 reactions and 1 gene.

1. salicylate,NADH:oxygen oxidoreductase, EC 1.14.13.1
   4-Hydroxymethylsalicylate + 2 H+ + NADH + O2 -> 4-Hydroxymethylcatechol + CO2 + H2O + NAD+  (cytosol)
   Genes: ST398NM01_RS11435

2. salicylate,NADH:oxygen oxidoreductase, EC 1.14.13.1
   2 H+ + m-Cresotic acid + NADH + O2 -> 4-Methylcatechol + CO2 + H2O + NAD+  (cytosol)
   Genes: ST398NM01_RS11435

3. salicylate,NADH:oxygen oxidoreductase, EC 1.14.13.1
   3-Methylsalicylate + 2 H+ + NADH + O2 -> 3-Methylcatechol + CO2 + H2O + NAD+  (cytosol)
   Genes: ST398NM01_RS11435